Carbon fixation in photosynthetic organisms in Mannheimia haemolytica M42548
Subsystem of Path2Models BMID000000142234, a genome-scale metabolic model of Mannheimia haemolytica M42548. It holds 19 reactions and 15 genes.
The model assigns no subsystems; reactions are grouped by the KEGG pathway of their KEGG reaction, so a group may be only a fragment of its pathway. Arrows are two-way because the pipeline did not curate directions.

1. D-fructose-1,6-bisphosphate D-glyceraldehyde-3-phosphate-lyase (glycerone-phosphate-forming) (MNXR2184_i), EC 4.1.2.13
   D-fructofuranose 1,6-bisphosphate(4-) <-> D-glyceraldehyde 3-phosphate + glycerone phosphate  (intracellular)
   Genes: MHH_c27100

2. D-glyceraldehyde-3-phosphate:NAD+ oxidoreductase (phosphorylating) (MNXR2549_i), EC 1.2.1.12, 1.2.1.13, 1.2.1.59
   H(+) + NADH(2-) + 3-phosphonato-D-glyceroyl phosphate(4-) <-> D-glyceraldehyde 3-phosphate + NAD(+) + phosphate  (intracellular)
   Genes: MHH_c18510

3. D-glyceraldehyde-3-phosphate aldose-ketose-isomerase (MNXR5115_i), EC 5.3.1.1
   glycerone phosphate <-> D-glyceraldehyde 3-phosphate  (intracellular)
   Genes: MHH_c01800

4. Sedoheptulose-7-phosphate:D-glyceraldehyde-3-phosphate glycolaldehyde transferase (MNXR56324_i), EC 2.2.1.1
   sedoheptulose 7-phosphate(2-) + D-glyceraldehyde 3-phosphate <-> D-xylulose 5-phosphate(2-) + D-ribose 5-phosphate  (intracellular)
   Genes: MHH_c14060

5. D-ribose-5-phosphate aldose-ketose-isomerase (MNXR55894_i), EC 5.3.1.20, 5.3.1.6
   D-ribulose 5-phosphate(2-) <-> D-ribose 5-phosphate  (intracellular)
   Genes: MHH_c09970

6. D-Ribulose-5-phosphate 3-epimerase (MNXR4653_i), EC 5.1.3.1
   D-xylulose 5-phosphate(2-) <-> D-ribulose 5-phosphate(2-)  (intracellular)
   Genes: MHH_c01900

7. D-Fructose 6-phosphate:D-glyceraldehyde-3-phosphate glycolaldehyde transferase (MNXR35646_i), EC 2.2.1.1
   D-xylulose 5-phosphate(2-) + D-erythrose 4-phosphate(2-) <-> D-glyceraldehyde 3-phosphate + beta-D-fructofuranose 6-phosphate(2-)  (intracellular)
   Genes: MHH_c14060

8. D-glyceraldehyde-3-phosphate:NADP+ oxidoreductase (phosphorylating) (MNXR2550_i), EC 1.2.1.13, 1.2.1.59
   H(+) + 3-phosphonato-D-glyceroyl phosphate(4-) + NADPH <-> NADP(+) + D-glyceraldehyde 3-phosphate + phosphate  (intracellular)
   Genes: MHH_c18510

9. (S)-Malate:NADP+ oxidoreductase(oxaloacetate-decarboxylating) (MNXR3471_i), EC 1.1.1.38, 1.1.1.39, 1.1.1.40, 4.1.1.3
   CO(2) + pyruvate + NADPH <-> NADP(+) + (S)-malate  (intracellular)
   Genes: MHH_c17450

10. (S)-malate:NAD+ oxidoreductase (MNXR3464_i), EC 1.1.1.299, 1.1.1.37, 1.1.1.38
   H(+) + NADH(2-) + oxaloacetate <-> NAD(+) + (S)-malate  (intracellular)
   Genes: MHH_c28760

11. (S)-malate:NAD+ oxidoreductase (decarboxylating) (MNXR3470_i), EC 1.1.1.38, 1.1.1.39, 1.1.1.40, 4.1.1.3
   NAD(+) + (S)-malate <-> NADH(2-) + CO(2) + pyruvate  (intracellular)
   Genes: MHH_c17450

12. ATP:oxaloacetate carboxy-lyase (transphosphorylating;phosphoenolpyruvate-forming) (MNXR4383_i), EC 4.1.1.49
   CO(2) + ADP + phosphoenolpyruvate <-> ATP + oxaloacetate  (intracellular)
   Genes: MHH_c16150 or MHH_c24220

13. phosphate:oxaloacetate carboxy-lyase (adding phosphate;phosphoenolpyruvate-forming) (MNXR4381_i), EC 4.1.1.31
   H(+) + oxaloacetate + phosphate <-> CO(2) + H2O + phosphoenolpyruvate  (intracellular)
   Genes: MHH_c24220 or MHH_c16150

14. (S)-malate:NADP+ oxidoreductase (MNXR3468_i), EC 1.1.1.299, 1.1.1.82
   H(+) + oxaloacetate + NADPH <-> NADP(+) + (S)-malate  (intracellular)
   Genes: MHH_c28760

15. L-Aspartate:2-oxoglutarate aminotransferase (MNXR32641_i), EC 2.6.1.1
   oxaloacetate + L-glutamate <-> 2-oxoglutarate + L-aspartate(1-)  (intracellular)
   Genes: MHH_c26730

16. L-Alanine:2-oxoglutarate aminotransferase (MNXR32635_i), EC 2.6.1.2
   pyruvate + L-glutamate <-> 2-oxoglutarate + L-alanine zwitterion  (intracellular)
   Genes: MHH_c26730

17. D-Fructose-1,6-bisphosphate 1-phosphohydrolase (MNXR39683_i), EC 3.1.3.11
   H2O + D-fructofuranose 1,6-bisphosphate(4-) <-> beta-D-fructofuranose 6-phosphate(2-) + phosphate  (intracellular)
   Genes: MHH_c09490 or MHH_c20630 or MHH_c25450

18. Sedoheptulose 1,7-bisphosphate D-glyceraldehyde-3-phosphate-lyase (MNXR2186_i), EC 4.1.2.-, 4.1.2.13
   D-erythrose 4-phosphate(2-) + glycerone phosphate <-> sedoheptulose 1,7-bisphosphate(4-)  (intracellular)
   Genes: MHH_c27100

19. ATP:3-phospho-D-glycerate 1-phosphotransferase (MNXR4189_i), EC 2.7.2.3
   3-phosphonato-D-glyceroyl phosphate(4-) + ADP <-> 3-phospho-D-glycerate + ATP  (intracellular)
   Genes: MHH_c27110